Genome-scale model of Yarrowia lipolytica W29 (yhong075-sketch/iyali26_gem): Transport, extracellular
Organism: Yarrowia lipolytica
160 reactions and 157 genes.

- (R)-mevalonate [extracellular] <=> (R)-mevalonate [cytoplasm]. (R)-mevalonate transport, no gene assigned.
- (R,R)-2,3-butanediol [cytoplasm] <=> (R,R)-2,3-butanediol [extracellular]. (R,R)-butanediol transport, no gene assigned.
- 5 Formyltetrahydrofolate [extracellular] <=> 5 Formyltetrahydrofolate [cytoplasm]. 5-formyltetrahydrofolic acid transport, no gene assigned.
- Acetate [cytoplasm] <=> Acetate [extracellular]. acetate transport, encoded by COBRAProtein694 [YALI1E05180g] or COBRAProtein693 [YALI1C32119g] or COBRAProtein695 [YALI1E15804g] or COBRAProtein696 [YALI1E32315g] or COBRAProtein697 [YALI1F17569g] or COBRAProtein698 [YALI1F21728g].
- Allantoate [extracellular] => Allantoate [cytoplasm]. allantoate uniport, encoded by COBRAProtein707 [YALI1C18872g] or COBRAProtein708 [YALI1C24165g] or COBRAProtein709 [YALI1D07486g] or COBRAProtein710 [YALI1D17299g] or COBRAProtein711 [YALI1F21908g].
- Allantoin [extracellular] => Allantoin [cytoplasm]. allantoin uniport, encoded by COBRAProtein712 [YALI1D07232g].
- Ammonium [extracellular] <=> Ammonium [cytoplasm]. ammonia transport, encoded by COBRAProtein717 [YALI1E32180g] or COBRAProtein718 [YALI1F17337g] or COBRAProtein716 [YALI1C32609g] or COBRAProtein714 [YALI1A20201g] or COBRAProtein719 [YALI1F22568g] or COBRAProtein713 [YALI1A02653g] or COBRAProtein715 [YALI1B18292g].
- Episterol [extracellular] <=> Episterol [cytoplasm]. episterol transport, encoded by COBRAProtein764 [YALI1E17699g] or COBRAProtein765 [YALI1F23922g] or COBRAProtein763 [YALI1D34149g] or COBRAProtein760 [YALI1B03910g] or COBRAProtein762 [YALI1C28310g] or COBRAProtein761 [YALI1B17155g].
- Ergosterol [extracellular] <=> Ergosterol [cytoplasm]. ergosterol transport, encoded by COBRAProtein764 [YALI1E17699g] or COBRAProtein765 [YALI1F23922g] or COBRAProtein763 [YALI1D34149g] or COBRAProtein760 [YALI1B03910g] or COBRAProtein762 [YALI1C28310g] or COBRAProtein761 [YALI1B17155g].
- Ethanolamine [extracellular] <=> Ethanolamine [cytoplasm]. ethanolamine transport, no gene assigned.
- Fecosterol [extracellular] <=> Fecosterol [cytoplasm]. fecosterol transport, encoded by COBRAProtein760 [YALI1B03910g] or COBRAProtein765 [YALI1F23922g] or COBRAProtein761 [YALI1B17155g] or COBRAProtein762 [YALI1C28310g] or COBRAProtein764 [YALI1E17699g].
- folate [extracellular] <=> folate [cytoplasm]. folic acid transport, no gene assigned.
- S-(PGA1)-glutathione [extracellular] => S-(PGA1)-glutathione [cytoplasm]. glutathione transport, encoded by COBRAProtein768 [YALI1C31122g].
- Sn-Glycero-3-phospho-1-inositol [extracellular] <=> Sn-Glycero-3-phospho-1-inositol [cytoplasm]. glycero-3-phospho-1-inositol transport, encoded by COBRAProtein776 [YALI1D10768g].
- Sn-Glycero-3-phosphocholine [extracellular] <=> Sn-Glycero-3-phosphocholine [cytoplasm]. glycero-3-phosphocholine transport, encoded by COBRAProtein776 [YALI1D10768g].
- isoamyl acetate [cytoplasm] => isoamyl acetate [extracellular]. isoamyl acetate transport, no gene assigned.
- L-Carnitine [extracellular] <=> L-Carnitine [cytoplasm]. L-carnitine transport, encoded by COBRAProtein793 [YALI1C10232g].
- Lanosterol [extracellular] <=> Lanosterol [cytoplasm]. lanosterol transport, encoded by COBRAProtein764 [YALI1E17699g] or COBRAProtein765 [YALI1F23922g] or COBRAProtein763 [YALI1D34149g] or COBRAProtein760 [YALI1B03910g] or COBRAProtein762 [YALI1C28310g] or COBRAProtein761 [YALI1B17155g].
- Nicotinate [extracellular] <=> Nicotinate [cytoplasm]. nicotinate transport, encoded by COBRAProtein814 [YALI1F27989g] or COBRAProtein811 [YALI1E32241g] or COBRAProtein813 [YALI1F25984g] or COBRAProtein806 [YALI1C11773g] or COBRAProtein807 [YALI1D12723g] or COBRAProtein815 [YALI1F35868g] or COBRAProtein809 [YALI1E24113g] or COBRAProtein808 [YALI1D15030g] or COBRAProtein805 [YALI1C03848g] or COBRAProtein810 [YALI1E24318g] or COBRAProtein812 [YALI1F08885g] or COBRAProtein816 [YALI1F36094g].
- Sulfate [extracellular] => Sulfate [cytoplasm]. sulfate uniport, encoded by COBRAProtein866 [YALI1F30179g] or COBRAProtein865 [YALI1B23237g].
- Sulfite [cytoplasm] => Sulfite [extracellular]. sulfite transport, encoded by COBRAProtein867 [YALI1E28779g].
- Taurine C2H7NO3S [cytoplasm] <=> Taurine C2H7NO3S [extracellular]. taurine transport, no gene assigned.
- H2O [extracellular] <=> H2O [cytoplasm]. water diffusion, encoded by COBRAProtein870 [YALI1F01981g].
- 2-Isopropylmaleate [cytoplasm] <=> 2-Isopropylmaleate [extracellular]. 2-isopropylmalate transport, no gene assigned.
- 4-Aminobenzoate [cytoplasm] <=> 4-Aminobenzoate [extracellular]. 4-aminobenzoate transport, no gene assigned.
- 7,8-Diaminononanoate [extracellular] <=> 7,8-Diaminononanoate [cytoplasm]. 7,8-diaminononanoate transport, no gene assigned.
- Acetaldehyde [extracellular] <=> Acetaldehyde [cytoplasm]. acetaldehyde transport, no gene assigned.
- Citrate [extracellular] <=> Citrate [cytoplasm]. citrate transport, no gene assigned.
- Carbon monoxide [cytoplasm] <=> Carbon monoxide [extracellular]. CO2 transport, no gene assigned.
- L-Arabinose [extracellular] <=> L-Arabinose [cytoplasm]. D-arabinose transport, no gene assigned.
- D-Glucosamine 6-phosphate [extracellular] <=> D-Glucosamine 6-phosphate [cytoplasm]. D-glucosamine 6-phosphate uniport, no gene assigned.
- D-Glutamate [extracellular] <=> D-Glutamate [cytoplasm]. D-sorbitol transport, no gene assigned.
- D-Xylose [extracellular] <=> D-Xylose [cytoplasm]. D-xylose transport, no gene assigned.
- Deoxyadenosine [extracellular] => Deoxyadenosine [cytoplasm]. deoxyadenosine transport, no gene assigned.
- Deoxycytidine [extracellular] => Deoxycytidine [cytoplasm]. deoxycytidine transport, no gene assigned.
- Deoxyguanosine [extracellular] => Deoxyguanosine [cytoplasm]. deoxyguanosine transport, no gene assigned.
- Deoxyinosine [extracellular] => Deoxyinosine [cytoplasm]. deoxyinosine transport, no gene assigned.
- Deoxyuridine [extracellular] => Deoxyuridine [cytoplasm]. deoxyuridine transport, no gene assigned.
- DTTP [extracellular] <=> DTTP [cytoplasm]. dTTP uniport, no gene assigned.
- Ethanol [cytoplasm] <=> Ethanol [extracellular]. ethanol transport, no gene assigned.
- Myristoyl-CoA [extracellular] <=> Myristoyl-CoA [cytoplasm]. myristate (n-C14:0) transport, no gene assigned.
- Formate [extracellular] <=> Formate [cytoplasm]. formate transport, no gene assigned.
- Fumarate [extracellular] <=> Fumarate [cytoplasm]. formate transport, no gene assigned.
- Glycolaldehyde [extracellular] <=> Glycolaldehyde [cytoplasm]. glycoaldehyde transport, no gene assigned.
- Glyoxylate [cytoplasm] <=> Glyoxylate [extracellular]. glyoxylate transport, no gene assigned.
- Guanosine [extracellular] => Guanosine [cytoplasm]. guanosine transport, no gene assigned.
- Retinyl Palmitate [extracellular] <=> Retinyl Palmitate [cytoplasm]. hexadecanoate (n-C16:0) transport, no gene assigned.
- Palmitoyl-CoA [extracellular] <=> Palmitoyl-CoA [cytoplasm]. hexadecenoate (n-C16:1) transport, no gene assigned.
- Hypoxanthine [extracellular] <=> Hypoxanthine [cytoplasm]. hypoxanthine transport, no gene assigned.
- Isoamyl alcohol [cytoplasm] <=> Isoamyl alcohol [extracellular]. isoamyl alcohol transport, no gene assigned.
- L Arabinitol [extracellular] <=> L Arabinitol [cytoplasm]. L-arabinitol transport, no gene assigned.
- L-Arabinose [extracellular] <=> L-Arabinose [cytoplasm]. L-arabinoase transport, no gene assigned.
- D-Malate [extracellular] <=> D-Malate [cytoplasm]. L-malate transport, no gene assigned.
- 2-Oxoglutarate [cytoplasm] + D-Malate [extracellular] <=> D-Malate [cytoplasm] + 2-Oxoglutarate [extracellular]. alpha-ketoglutarate/malate transporter, no gene assigned.
- 2-Oxoglutarate [extracellular] <=> 2-Oxoglutarate [cytoplasm]. 2-oxoglutarate transport, no gene assigned.
- L-Glutamate [extracellular] <=> L-Glutamate [cytoplasm]. L-sorbitol transport, no gene assigned.
- L Sorbose [extracellular] <=> L Sorbose [cytoplasm]. L-sorbose transport, no gene assigned.
- NMN [extracellular] => NMN [cytoplasm]. NMN transport, no gene assigned.
- Oxypurinol [extracellular] <=> Oxypurinol [cytoplasm]. O2 transport, no gene assigned.
- Stearoyllipoteichoic acid n=24 linked N-acetyl-D-glucosamine [extracellular] <=> Stearoyllipoteichoic acid n=24 linked N-acetyl-D-glucosamine [cytoplasm]. octadecanoate (n-C18:0) transport, no gene assigned.
- Oxaloacetate [cytoplasm] <=> Oxaloacetate [extracellular]. oxaloacetate transport, no gene assigned.
- Glutaredoxin disulfide [extracellular] => Glutaredoxin disulfide [cytoplasm]. oxidized glutathione uniport, no gene assigned.
- Adenosine 3',5'-bisphosphate [extracellular] <=> Adenosine 3',5'-bisphosphate [cytoplasm]. PAP uniport, no gene assigned.
- Reduced riboflavin [extracellular] => Reduced riboflavin [cytoplasm]. riboflavin transport, no gene assigned.
- D-Ribose [extracellular] => D-Ribose [cytoplasm]. ribose transporter, no gene assigned.
- Succinate [extracellular] <=> Succinate [cytoplasm]. succinate transport, no gene assigned.
- Thymidine [extracellular] => Thymidine [cytoplasm]. thymidine transport, no gene assigned.
- Xanthine [extracellular] <=> Xanthine [cytoplasm]. xanthine transport, no gene assigned.
- Xanthosine [extracellular] => Xanthosine [cytoplasm]. xanthosine transport, no gene assigned.
- Desmosterol; 3beta-cholesta-5,24-dien-3-ol [extracellular] <=> Desmosterol; 3beta-cholesta-5,24-dien-3-ol [cytoplasm]. 14-demethyllanosterol transport, no gene assigned.
- Ergosta 5 7 22 24 28 tetraen 3beta ol [extracellular] <=> Ergosta 5 7 22 24 28 tetraen 3beta ol [cytoplasm]. ergosta-5,7,22,24(28)-tetraen-3beta-ol transport, no gene assigned.
- Ethyl octanoate [extracellular] <=> Ethyl octanoate [cytoplasm]. octanoate (n-C8:0) transport, no gene assigned.
- Urate [extracellular] <=> Urate [cytoplasm]. laurate (n-C12:0) transport, no gene assigned.
- butyrate [extracellular] <=> butyrate [cytoplasm]. butyrate (n-C4:0) transport, encoded by COBRAProtein886 [YALI1E20016g].
- Hexanoate (n-C6:0) [extracellular] <=> Hexanoate (n-C6:0) [cytoplasm]. hexanoate (n-C6:0) transport, no gene assigned.
- Maleate [extracellular] <=> Maleate [cytoplasm]. octadecenoate (n-C18:1) transport, no gene assigned.
- 2 Decanone [extracellular] <=> 2 Decanone [cytoplasm]. decane transport e--c, encoded by COBRAProtein760 [YALI1B03910g] or COBRAProtein762 [YALI1C28310g].
- Heptadecane [extracellular] <=> Heptadecane [cytoplasm]. hexadecane transport e--c, encoded by COBRAProtein760 [YALI1B03910g] or COBRAProtein762 [YALI1C28310g].
- Isocitrate [extracellular] <=> Isocitrate [cytoplasm]. isocitrate transport, no gene assigned.
- G-linolenoilACP [extracellular] <=> G-linolenoilACP [cytoplasm]. octadecenoate (n-C18:1) transport, no gene assigned.
- Dodecanedioic Acid [extracellular] <=> Dodecanedioic Acid [cytoplasm]. dodecane transport e--c, encoded by COBRAProtein760 [YALI1B03910g] or COBRAProtein762 [YALI1C28310g].
- L-Erythrulose [cytoplasm] <=> L-Erythrulose [extracellular]. erythritol transport extracellular, no gene assigned.
- D-Mannitol [cytoplasm] <=> D-Mannitol [extracellular]. mannitol transport extracellular, no gene assigned.
- D-Arabitol [cytoplasm] <=> D-Arabitol [extracellular]. D-Arabitol transport, no gene assigned.
- H2O + Palatinose => D-Glucose + D-Fructose in the extracellular. Palatinose hydrolase, no gene assigned.
- D-Glucose [extracellular] => D-Glucose [cytoplasm]. glucose transport, encoded by COBRAProtein746 [YALI1D01234g] or COBRAProtein747 [YALI1D23885g] or COBRAProtein744 [YALI1D00094g] or COBRAProtein736 [YALI1B02283g] or COBRAProtein749 [YALI1E27441g] or COBRAProtein735 [YALI1B00357g] or COBRAProtein732 [YALI1A02335g] or COBRAProtein733 [YALI1A08672g] or COBRAProtein752 [YALI1F31381g] or COBRAProtein743 [YALI1C23601g] or COBRAProtein741 [YALI1C08523g] or COBRAProtein745 [YALI1D00376g] or COBRAProtein750 [YALI1F09965g] or COBRAProtein731 [YALI1F25587g] or COBRAProtein748 [YALI1E24245g] or COBRAProtein734 [YALI1A14024g] or COBRAProtein753 [YALI1F32841g] or COBRAProtein740 [YALI1C06222g] or COBRAProtein751 [YALI1F24031g] or COBRAProtein737 [YALI1B08461g] or COBRAProtein739 [YALI1B27645g] or COBRAProtein742 [YALI1C12220g] or COBRAProtein738 [YALI1B22321g].
- Ps hs 18 1 18 1 [extracellular] + D-Fructose [extracellular] => Ps hs 18 1 18 1 [cytoplasm] + D-Fructose [cytoplasm]. D-fructose transport, encoded by COBRAProtein731 [YALI1F25587g].
- Ps hs 18 1 18 1 [extracellular] + 8-Amino-7-oxononanoate [extracellular] <=> Ps hs 18 1 18 1 [cytoplasm] + 8-Amino-7-oxononanoate [cytoplasm]. 8-Amino-7-oxononanoate transport, encoded by COBRAProtein691 [YALI1F01755g] or COBRAProtein685 [YALI1A20528g] or COBRAProtein690 [YALI1E08575g] or COBRAProtein689 [YALI1D21631g] or COBRAProtein683 [YALI1A03512g] or COBRAProtein687 [YALI1D00515g] or COBRAProtein692 [YALI1E21552g] or COBRAProtein684 [YALI1A07103g].
- Ps hs 18 1 18 1 [extracellular] + L-Lactate [extracellular] <=> L-Lactate [cytoplasm] + Ps hs 18 1 18 1 [cytoplasm]. D-lactate transport, encoded by COBRAProtein754 [YALI1B25506g] or COBRAProtein759 [YALI1E39128g] or COBRAProtein755 [YALI1C21946g] or COBRAProtein756 [YALI1C29538g] or COBRAProtein757 [YALI1D25400g] or COBRAProtein758 [YALI1D32568g].
- Ps hs 18 1 18 1 [extracellular] + Glycine [extracellular] <=> Ps hs 18 1 18 1 [cytoplasm] + Glycine [cytoplasm]. glycine transport, encoded by COBRAProtein779 [YALI1B21538g] or COBRAProtein780 [YALI1B25553g] or COBRAProtein781 [YALI1B25906g] or COBRAProtein783 [YALI1C13768g] or COBRAProtein784 [YALI1C24567g] or COBRAProtein785 [YALI1E12893g] or COBRAProtein786 [YALI1F26427g] or COBRAProtein782 [YALI1C00550g] or COBRAProtein688 [YALI1D18890g] or COBRAProtein686 [YALI1B12781g].
- Ps hs 18 1 18 1 [extracellular] + Guanine [extracellular] <=> Ps hs 18 1 18 1 [cytoplasm] + Guanine [cytoplasm]. guanine transport, encoded by COBRAProtein699 [YALI1D09453g] or COBRAProtein700 [YALI1F38220g].
- Ps hs 18 1 18 1 [extracellular] + L-Alanine [extracellular] <=> Ps hs 18 1 18 1 [cytoplasm] + L-Alanine [cytoplasm]. L-alanine transport, encoded by COBRAProtein779 [YALI1B21538g] or COBRAProtein780 [YALI1B25553g] or COBRAProtein781 [YALI1B25906g] or COBRAProtein783 [YALI1C13768g] or COBRAProtein784 [YALI1C24567g] or COBRAProtein785 [YALI1E12893g] or COBRAProtein786 [YALI1F26427g] or COBRAProtein686 [YALI1B12781g] or COBRAProtein688 [YALI1D18890g] or COBRAProtein782 [YALI1C00550g].
- Ps hs 18 1 18 1 [extracellular] + L-Arginine [extracellular] <=> Ps hs 18 1 18 1 [cytoplasm] + L-Arginine [cytoplasm]. L-arganine transport, encoded by COBRAProtein779 [YALI1B21538g] or COBRAProtein780 [YALI1B25553g] or COBRAProtein781 [YALI1B25906g] or COBRAProtein783 [YALI1C13768g] or COBRAProtein784 [YALI1C24567g] or COBRAProtein785 [YALI1E12893g] or COBRAProtein786 [YALI1F26427g] or COBRAProtein788 [YALI1B25360g] or COBRAProtein782 [YALI1C00550g].
- Ps hs 18 1 18 1 [extracellular] + L-Asparagine [extracellular] <=> Ps hs 18 1 18 1 [cytoplasm] + L-Asparagine [cytoplasm]. L-asparagine transport, encoded by COBRAProtein779 [YALI1B21538g] or COBRAProtein780 [YALI1B25553g] or COBRAProtein781 [YALI1B25906g] or COBRAProtein783 [YALI1C13768g] or COBRAProtein784 [YALI1C24567g] or COBRAProtein785 [YALI1E12893g] or COBRAProtein786 [YALI1F26427g] or COBRAProtein782 [YALI1C00550g] or COBRAProtein688 [YALI1D18890g] or COBRAProtein789 [YALI1E24567g].
- Ps hs 18 1 18 1 [extracellular] + L-Aspartate [extracellular] <=> Ps hs 18 1 18 1 [cytoplasm] + L-Aspartate [cytoplasm]. L-aspartate transport, encoded by COBRAProtein779 [YALI1B21538g] or COBRAProtein780 [YALI1B25553g] or COBRAProtein781 [YALI1B25906g] or COBRAProtein783 [YALI1C13768g] or COBRAProtein784 [YALI1C24567g] or COBRAProtein785 [YALI1E12893g] or COBRAProtein786 [YALI1F26427g].
- Ps hs 18 1 18 1 [extracellular] + L-Cysteine [extracellular] <=> Ps hs 18 1 18 1 [cytoplasm] + L-Cysteine [cytoplasm]. L-cystine transport, encoded by COBRAProtein779 [YALI1B21538g] or COBRAProtein780 [YALI1B25553g] or COBRAProtein781 [YALI1B25906g] or COBRAProtein783 [YALI1C13768g] or COBRAProtein784 [YALI1C24567g] or COBRAProtein785 [YALI1E12893g] or COBRAProtein786 [YALI1F26427g] or COBRAProtein789 [YALI1E24567g] or COBRAProtein782 [YALI1C00550g] or COBRAProtein688 [YALI1D18890g].
- Ps hs 18 1 18 1 [extracellular] + L-Glutamate [extracellular] <=> Ps hs 18 1 18 1 [cytoplasm] + L-Glutamate [cytoplasm]. L-glutamate transport, encoded by COBRAProtein794 [YALI1C29920g] or COBRAProtein779 [YALI1B21538g] or COBRAProtein780 [YALI1B25553g] or COBRAProtein781 [YALI1B25906g] or COBRAProtein783 [YALI1C13768g] or COBRAProtein784 [YALI1C24567g] or COBRAProtein785 [YALI1E12893g] or COBRAProtein786 [YALI1F26427g] or COBRAProtein782 [YALI1C00550g] or COBRAProtein688 [YALI1D18890g].
- Ps hs 18 1 18 1 [extracellular] + L-Glutamine [extracellular] <=> Ps hs 18 1 18 1 [cytoplasm] + L-Glutamine [cytoplasm]. L-glutamine transport, encoded by COBRAProtein779 [YALI1B21538g] or COBRAProtein780 [YALI1B25553g] or COBRAProtein781 [YALI1B25906g] or COBRAProtein783 [YALI1C13768g] or COBRAProtein784 [YALI1C24567g] or COBRAProtein785 [YALI1E12893g] or COBRAProtein786 [YALI1F26427g].
- Ps hs 18 1 18 1 [extracellular] + L-Histidine [extracellular] <=> Ps hs 18 1 18 1 [cytoplasm] + L-Histidine [cytoplasm]. L-histidine transport, encoded by COBRAProtein779 [YALI1B21538g] or COBRAProtein780 [YALI1B25553g] or COBRAProtein781 [YALI1B25906g] or COBRAProtein783 [YALI1C13768g] or COBRAProtein784 [YALI1C24567g] or COBRAProtein785 [YALI1E12893g] or COBRAProtein786 [YALI1F26427g].
- Ps hs 18 1 18 1 [extracellular] + L-Isoleucine [extracellular] <=> Ps hs 18 1 18 1 [cytoplasm] + L-Isoleucine [cytoplasm]. L-isoleucine transport, encoded by COBRAProtein779 [YALI1B21538g] or COBRAProtein781 [YALI1B25906g] or COBRAProtein780 [YALI1B25553g] or COBRAProtein783 [YALI1C13768g] or COBRAProtein784 [YALI1C24567g] or COBRAProtein785 [YALI1E12893g] or COBRAProtein786 [YALI1F26427g].
- Ps hs 18 1 18 1 [extracellular] + L-Leucine [extracellular] <=> Ps hs 18 1 18 1 [cytoplasm] + L-Leucine [cytoplasm]. L-leucine transport, encoded by COBRAProtein779 [YALI1B21538g] or COBRAProtein780 [YALI1B25553g] or COBRAProtein781 [YALI1B25906g] or COBRAProtein783 [YALI1C13768g] or COBRAProtein784 [YALI1C24567g] or COBRAProtein785 [YALI1E12893g] or COBRAProtein786 [YALI1F26427g].
- Ps hs 18 1 18 1 [extracellular] + L-Lysine [extracellular] <=> Ps hs 18 1 18 1 [cytoplasm] + L-Lysine [cytoplasm]. L-lysine transport, encoded by COBRAProtein686 [YALI1B12781g] or COBRAProtein788 [YALI1B25360g] or COBRAProtein779 [YALI1B21538g] or COBRAProtein780 [YALI1B25553g] or COBRAProtein781 [YALI1B25906g] or COBRAProtein783 [YALI1C13768g] or COBRAProtein784 [YALI1C24567g] or COBRAProtein785 [YALI1E12893g] or COBRAProtein786 [YALI1F26427g].
- Ps hs 18 1 18 1 [extracellular] + L-Methionine [extracellular] <=> Ps hs 18 1 18 1 [cytoplasm] + L-Methionine [cytoplasm]. L-methionine transport, encoded by COBRAProtein801 [YALI1F33189g] or COBRAProtein782 [YALI1C00550g] or COBRAProtein785 [YALI1E12893g] or COBRAProtein798 [YALI1D19951g] or COBRAProtein800 [YALI1F10253g] or COBRAProtein779 [YALI1B21538g] or COBRAProtein793 [YALI1C10232g] or COBRAProtein686 [YALI1B12781g] or COBRAProtein797 [YALI1D11810g] or COBRAProtein799 [YALI1F02074g] or COBRAProtein784 [YALI1C24567g] or COBRAProtein786 [YALI1F26427g] or COBRAProtein789 [YALI1E24567g] or COBRAProtein783 [YALI1C13768g] or COBRAProtein788 [YALI1B25360g] or COBRAProtein796 [YALI1B26205g] or COBRAProtein780 [YALI1B25553g] or COBRAProtein781 [YALI1B25906g] or COBRAProtein688 [YALI1D18890g].
- Ps hs 18 1 18 1 [extracellular] + L-Phenylalanine [extracellular] <=> Ps hs 18 1 18 1 [cytoplasm] + L-Phenylalanine [cytoplasm]. L-phenylalanine transport, encoded by COBRAProtein779 [YALI1B21538g] or COBRAProtein781 [YALI1B25906g] or COBRAProtein780 [YALI1B25553g] or COBRAProtein783 [YALI1C13768g] or COBRAProtein784 [YALI1C24567g] or COBRAProtein785 [YALI1E12893g] or COBRAProtein786 [YALI1F26427g].
- Ps hs 18 1 18 1 [extracellular] + L-Proline [extracellular] <=> Ps hs 18 1 18 1 [cytoplasm] + L-Proline [cytoplasm]. L-proline transport, encoded by COBRAProtein779 [YALI1B21538g] or COBRAProtein780 [YALI1B25553g] or COBRAProtein781 [YALI1B25906g] or COBRAProtein783 [YALI1C13768g] or COBRAProtein784 [YALI1C24567g] or COBRAProtein785 [YALI1E12893g] or COBRAProtein786 [YALI1F26427g] or COBRAProtein686 [YALI1B12781g] or COBRAProtein688 [YALI1D18890g].
- Ps hs 18 1 18 1 [extracellular] + L-Serine [extracellular] <=> Ps hs 18 1 18 1 [cytoplasm] + L-Serine [cytoplasm]. L-serine transport, encoded by COBRAProtein779 [YALI1B21538g] or COBRAProtein780 [YALI1B25553g] or COBRAProtein781 [YALI1B25906g] or COBRAProtein783 [YALI1C13768g] or COBRAProtein784 [YALI1C24567g] or COBRAProtein785 [YALI1E12893g] or COBRAProtein786 [YALI1F26427g] or COBRAProtein789 [YALI1E24567g] or COBRAProtein782 [YALI1C00550g] or COBRAProtein688 [YALI1D18890g].
- Ps hs 18 1 18 1 [extracellular] + L-Threonine [extracellular] <=> Ps hs 18 1 18 1 [cytoplasm] + L-Threonine [cytoplasm]. L-threonine transport, encoded by COBRAProtein779 [YALI1B21538g] or COBRAProtein781 [YALI1B25906g] or COBRAProtein780 [YALI1B25553g] or COBRAProtein783 [YALI1C13768g] or COBRAProtein784 [YALI1C24567g] or COBRAProtein785 [YALI1E12893g] or COBRAProtein786 [YALI1F26427g].
- Ps hs 18 1 18 1 [extracellular] + L-Tryptophan [extracellular] <=> Ps hs 18 1 18 1 [cytoplasm] + L-Tryptophan [cytoplasm]. L-tryptophan transport, encoded by COBRAProtein779 [YALI1B21538g] or COBRAProtein780 [YALI1B25553g] or COBRAProtein781 [YALI1B25906g] or COBRAProtein783 [YALI1C13768g] or COBRAProtein784 [YALI1C24567g] or COBRAProtein785 [YALI1E12893g] or COBRAProtein786 [YALI1F26427g].
- Ps hs 18 1 18 1 [extracellular] + L-Tyrosine [extracellular] <=> Ps hs 18 1 18 1 [cytoplasm] + L-Tyrosine [cytoplasm]. L-tyrosine transport, encoded by COBRAProtein779 [YALI1B21538g] or COBRAProtein780 [YALI1B25553g] or COBRAProtein781 [YALI1B25906g] or COBRAProtein783 [YALI1C13768g] or COBRAProtein784 [YALI1C24567g] or COBRAProtein785 [YALI1E12893g] or COBRAProtein786 [YALI1F26427g].
- Ps hs 18 1 18 1 [extracellular] + L-Valine [extracellular] <=> Ps hs 18 1 18 1 [cytoplasm] + L-Valine [cytoplasm]. L-valine transport, encoded by COBRAProtein779 [YALI1B21538g] or COBRAProtein781 [YALI1B25906g] or COBRAProtein780 [YALI1B25553g] or COBRAProtein783 [YALI1C13768g] or COBRAProtein784 [YALI1C24567g] or COBRAProtein785 [YALI1E12893g] or COBRAProtein786 [YALI1F26427g].
- Ps hs 18 1 18 1 [extracellular] + Ornithine [extracellular] <=> Ps hs 18 1 18 1 [cytoplasm] + Ornithine [cytoplasm]. orntithine transport, encoded by COBRAProtein779 [YALI1B21538g] or COBRAProtein780 [YALI1B25553g] or COBRAProtein781 [YALI1B25906g] or COBRAProtein783 [YALI1C13768g] or COBRAProtein784 [YALI1C24567g] or COBRAProtein785 [YALI1E12893g] or COBRAProtein786 [YALI1F26427g] or COBRAProtein788 [YALI1B25360g] or COBRAProtein782 [YALI1C00550g].
- Ps hs 18 1 18 1 [extracellular] + (R)-Pantothenate [extracellular] <=> Ps hs 18 1 18 1 [cytoplasm] + (R)-Pantothenate [cytoplasm]. pantothenate transport, encoded by COBRAProtein819 [YALI1F10122g].
- Phosphate [extracellular] + Ps hs 18 1 18 1 [extracellular] <=> Ps hs 18 1 18 1 [cytoplasm] + Phosphate [cytoplasm]. phosphate transport, encoded by COBRAProtein822 [YALI1E28300g] or COBRAProtein823 [YALI1E36540g] or COBRAProtein776 [YALI1D10768g] or COBRAProtein820 [YALI1A15132g] or COBRAProtein821 [YALI1A22275g].
- Ps hs 18 1 18 1 [extracellular] + Potassium [extracellular] <=> Ps hs 18 1 18 1 [cytoplasm] + Potassium [cytoplasm]. potassium transport, encoded by COBRAProtein826 [YALI1B23153g].
- Ps hs 18 1 18 1 [cytoplasm] + Putrescine [extracellular] <=> Ps hs 18 1 18 1 [extracellular] + Putrescine [cytoplasm]. putrescine transport, encoded by COBRAProtein828 [YALI1A07014g] or COBRAProtein851 [YALI1F05509g] or COBRAProtein837 [YALI1C05972g] or COBRAProtein853 [YALI1F10342g] or COBRAProtein847 [YALI1E13329g] or COBRAProtein834 [YALI1B23017g] or COBRAProtein844 [YALI1D26438g] or COBRAProtein842 [YALI1D22274g] or COBRAProtein856 [YALI1F18835g] or COBRAProtein858 [YALI1F37272g] or COBRAProtein829 [YALI1A11654g] or COBRAProtein849 [YALI1E32118g] or COBRAProtein839 [YALI1C10293g] or COBRAProtein846 [YALI1D32619g] or COBRAProtein827 [YALI1A00661g] or COBRAProtein840 [YALI1C15048g] or COBRAProtein852 [YALI1F05574g] or COBRAProtein833 [YALI1B11448g] or COBRAProtein845 [YALI1D27808g] or COBRAProtein836 [YALI1C01129g] or COBRAProtein835 [YALI1B27564g] or COBRAProtein831 [YALI1A17640g] or COBRAProtein843 [YALI1D25359g] or COBRAProtein841 [YALI1C24488g] or COBRAProtein848 [YALI1E25364g] or COBRAProtein832 [YALI1A19862g] or COBRAProtein830 [YALI1A15624g] or COBRAProtein855 [YALI1F18429g] or COBRAProtein857 [YALI1F32910g] or COBRAProtein854 [YALI1F11396g] or COBRAProtein850 [YALI1F04185g] or COBRAProtein838 [YALI1C06006g].
- Ps hs 18 1 18 1 [extracellular] + Gama-L-glutamyl-L-alpha-aminobutyrate [extracellular] => Ps hs 18 1 18 1 [cytoplasm] + Gama-L-glutamyl-L-alpha-aminobutyrate [cytoplasm]. 4-aminobutyrate transport, encoded by COBRAProtein686 [YALI1B12781g] or COBRAProtein688 [YALI1D18890g] or COBRAProtein683 [YALI1A03512g] or COBRAProtein684 [YALI1A07103g] or COBRAProtein685 [YALI1A20528g] or COBRAProtein687 [YALI1D00515g] or COBRAProtein689 [YALI1D21631g] or COBRAProtein690 [YALI1E08575g] or COBRAProtein691 [YALI1F01755g].
- Ps hs 18 1 18 1 [extracellular] + Pyruvate [extracellular] <=> Pyruvate [cytoplasm] + Ps hs 18 1 18 1 [cytoplasm]. pyruvate transport, encoded by COBRAProtein755 [YALI1C21946g] or COBRAProtein756 [YALI1C29538g] or COBRAProtein757 [YALI1D25400g] or COBRAProtein758 [YALI1D32568g] or COBRAProtein754 [YALI1B25506g] or COBRAProtein759 [YALI1E39128g].
- Ps hs 18 1 18 1 [extracellular] + Sodium [cytoplasm] <=> Ps hs 18 1 18 1 [cytoplasm] + Sodium [extracellular]. sodium proton antiporter, encoded by COBRAProtein860 [YALI1C00999g] or COBRAProtein861 [YALI1E02678g].
- Ps hs 18 1 18 1 [cytoplasm] + Spermidine [extracellular] <=> Ps hs 18 1 18 1 [extracellular] + Spermidine [cytoplasm]. spermidine transport, encoded by COBRAProtein828 [YALI1A07014g] or COBRAProtein851 [YALI1F05509g] or COBRAProtein863 [YALI1C22751g] or COBRAProtein862 [YALI1B05609g] or COBRAProtein785 [YALI1E12893g] or COBRAProtein782 [YALI1C00550g] or COBRAProtein793 [YALI1C10232g] or COBRAProtein686 [YALI1B12781g] or COBRAProtein797 [YALI1D11810g] or COBRAProtein799 [YALI1F02074g] or COBRAProtein789 [YALI1E24567g] or COBRAProtein788 [YALI1B25360g] or COBRAProtein796 [YALI1B26205g] or COBRAProtein688 [YALI1D18890g] or COBRAProtein779 [YALI1B21538g] or COBRAProtein780 [YALI1B25553g] or COBRAProtein786 [YALI1F26427g] or COBRAProtein783 [YALI1C13768g] or COBRAProtein781 [YALI1B25906g] or COBRAProtein784 [YALI1C24567g] or COBRAProtein837 [YALI1C05972g] or COBRAProtein853 [YALI1F10342g] or COBRAProtein847 [YALI1E13329g] or COBRAProtein834 [YALI1B23017g] or COBRAProtein844 [YALI1D26438g] or COBRAProtein842 [YALI1D22274g] or COBRAProtein856 [YALI1F18835g] or COBRAProtein858 [YALI1F37272g] or COBRAProtein829 [YALI1A11654g] or COBRAProtein849 [YALI1E32118g] or COBRAProtein839 [YALI1C10293g] or COBRAProtein846 [YALI1D32619g] or COBRAProtein827 [YALI1A00661g] or COBRAProtein840 [YALI1C15048g] or COBRAProtein852 [YALI1F05574g] or COBRAProtein833 [YALI1B11448g] or COBRAProtein845 [YALI1D27808g] or COBRAProtein836 [YALI1C01129g] or COBRAProtein835 [YALI1B27564g] or COBRAProtein831 [YALI1A17640g] or COBRAProtein843 [YALI1D25359g] or COBRAProtein841 [YALI1C24488g] or COBRAProtein848 [YALI1E25364g] or COBRAProtein832 [YALI1A19862g] or COBRAProtein830 [YALI1A15624g] or COBRAProtein855 [YALI1F18429g] or COBRAProtein857 [YALI1F32910g] or COBRAProtein854 [YALI1F11396g] or COBRAProtein850 [YALI1F04185g] or COBRAProtein838 [YALI1C06006g].
- Ps hs 18 1 18 1 [extracellular] + 5-Aminopentanoate [extracellular] => Ps hs 18 1 18 1 [cytoplasm] + 5-Aminopentanoate [cytoplasm]. 5-aminolevulinate transport, encoded by COBRAProtein683 [YALI1A03512g] or COBRAProtein684 [YALI1A07103g] or COBRAProtein685 [YALI1A20528g] or COBRAProtein687 [YALI1D00515g] or COBRAProtein689 [YALI1D21631g] or COBRAProtein690 [YALI1E08575g] or COBRAProtein691 [YALI1F01755g].
- Ps hs 18 1 18 1 [cytoplasm] + Spermine [extracellular] <=> Ps hs 18 1 18 1 [extracellular] + Spermine [cytoplasm]. spermine transport, encoded by COBRAProtein828 [YALI1A07014g] or COBRAProtein851 [YALI1F05509g] or COBRAProtein837 [YALI1C05972g] or COBRAProtein853 [YALI1F10342g] or COBRAProtein847 [YALI1E13329g] or COBRAProtein834 [YALI1B23017g] or COBRAProtein844 [YALI1D26438g] or COBRAProtein842 [YALI1D22274g] or COBRAProtein856 [YALI1F18835g] or COBRAProtein858 [YALI1F37272g] or COBRAProtein829 [YALI1A11654g] or COBRAProtein849 [YALI1E32118g] or COBRAProtein839 [YALI1C10293g] or COBRAProtein846 [YALI1D32619g] or COBRAProtein827 [YALI1A00661g] or COBRAProtein840 [YALI1C15048g] or COBRAProtein852 [YALI1F05574g] or COBRAProtein833 [YALI1B11448g] or COBRAProtein845 [YALI1D27808g] or COBRAProtein836 [YALI1C01129g] or COBRAProtein835 [YALI1B27564g] or COBRAProtein831 [YALI1A17640g] or COBRAProtein843 [YALI1D25359g] or COBRAProtein841 [YALI1C24488g] or COBRAProtein848 [YALI1E25364g] or COBRAProtein832 [YALI1A19862g] or COBRAProtein830 [YALI1A15624g] or COBRAProtein855 [YALI1F18429g] or COBRAProtein857 [YALI1F32910g] or COBRAProtein854 [YALI1F11396g] or COBRAProtein850 [YALI1F04185g] or COBRAProtein838 [YALI1C06006g].
- Ps hs 18 1 18 1 [extracellular] + Adenine [extracellular] => Ps hs 18 1 18 1 [cytoplasm] + Adenine [cytoplasm]. adenine transport, encoded by COBRAProtein699 [YALI1D09453g] or COBRAProtein700 [YALI1F38220g].
- 2 Ps hs 18 1 18 1 [extracellular] + Urea CH4N2O [extracellular] <=> 2 Ps hs 18 1 18 1 [cytoplasm] + Urea CH4N2O [cytoplasm]. urea transport, encoded by COBRAProtein862 [YALI1B05609g] or COBRAProtein863 [YALI1C22751g].
- Ps hs 18 1 18 1 [extracellular] <=> Ps hs 18 1 18 1 [cytoplasm]. H+ diffusion, no gene assigned.
- Ps hs 18 1 18 1 [extracellular] + Gly asp L [extracellular] <=> Ps hs 18 1 18 1 [cytoplasm] + Gly asp L [cytoplasm]. Gly-Asp transport via proton antiport, no gene assigned.
- Ps hs 18 1 18 1 [extracellular] + Glycine [extracellular] <=> Ps hs 18 1 18 1 [cytoplasm] + Glycine [cytoplasm]. Gly-glu transport via proton antiport, no gene assigned.
- Ps hs 18 1 18 1 [extracellular] + Gly pro L [extracellular] <=> Ps hs 18 1 18 1 [cytoplasm] + Gly pro L [cytoplasm]. Gly-Pro transport via proton antiport, no gene assigned.
- Ps hs 18 1 18 1 [extracellular] + Biotin [extracellular] => Ps hs 18 1 18 1 [cytoplasm] + Biotin [cytoplasm]. biotin uptake, encoded by COBRAProtein726 [YALI1F18152g] or COBRAProtein721 [YALI1A18514g] or COBRAProtein725 [YALI1E41850g] or COBRAProtein722 [YALI1C00826g] or COBRAProtein723 [YALI1C24611g] or COBRAProtein724 [YALI1C24647g].
- Ps hs 18 1 18 1 [extracellular] + Choline [extracellular] => Ps hs 18 1 18 1 [cytoplasm] + Choline [cytoplasm]. choline transport, encoded by COBRAProtein721 [YALI1A18514g].
- Ps hs 18 1 18 1 [extracellular] + Cytidine [extracellular] => Ps hs 18 1 18 1 [cytoplasm] + Cytidine [cytoplasm]. cytidine transport, encoded by COBRAProtein701 [YALI1C32156g].
- Ps hs 18 1 18 1 [extracellular] + Cytosine [extracellular] => Ps hs 18 1 18 1 [cytoplasm] + Cytosine [cytoplasm]. cytosine transport, encoded by COBRAProtein699 [YALI1D09453g] or COBRAProtein700 [YALI1F38220g].
- Ps hs 18 1 18 1 [extracellular] + D-Mannose [extracellular] => Ps hs 18 1 18 1 [cytoplasm] + D-Mannose [cytoplasm]. D-mannose transport, encoded by COBRAProtein731 [YALI1F25587g].
- Ps hs 18 1 18 1 [extracellular] + Glycerol [extracellular] => Ps hs 18 1 18 1 [cytoplasm] + Glycerol [cytoplasm]. glycerol transport, encoded by COBRAProtein777 [YALI1E35652g] or COBRAProtein733 [YALI1A08672g] or COBRAProtein746 [YALI1D01234g] or COBRAProtein740 [YALI1C06222g] or COBRAProtein753 [YALI1F32841g] or COBRAProtein738 [YALI1B22321g] or COBRAProtein743 [YALI1C23601g].
- Glycerol [cytoplasm] => Glycerol [extracellular]. glycerol transport via channel, encoded by COBRAProtein778 [YALI1F00616g].
- Ps hs 18 1 18 1 [extracellular] + Myo-Inositol [extracellular] => Ps hs 18 1 18 1 [cytoplasm] + Myo-Inositol [cytoplasm]. inositol transport, encoded by COBRAProtein752 [YALI1F31381g].
- Ps hs 18 1 18 1 [extracellular] + L-Lactate [extracellular] => L-Lactate [cytoplasm] + Ps hs 18 1 18 1 [cytoplasm]. L-lactate transport, encoded by COBRAProtein755 [YALI1C21946g] or COBRAProtein756 [YALI1C29538g] or COBRAProtein757 [YALI1D25400g] or COBRAProtein758 [YALI1D32568g] or COBRAProtein754 [YALI1B25506g] or COBRAProtein759 [YALI1E39128g].
- Ps hs 18 1 18 1 [extracellular] + S-Adenosyl-L-methionine [extracellular] => Ps hs 18 1 18 1 [cytoplasm] + S-Adenosyl-L-methionine [cytoplasm]. S-adenosyl-L-methionine transport, encoded by COBRAProtein779 [YALI1B21538g] or COBRAProtein780 [YALI1B25553g] or COBRAProtein781 [YALI1B25906g] or COBRAProtein783 [YALI1C13768g] or COBRAProtein784 [YALI1C24567g] or COBRAProtein785 [YALI1E12893g] or COBRAProtein786 [YALI1F26427g].
- Ps hs 18 1 18 1 [extracellular] + S-Methyl-L-methionine [extracellular] => Ps hs 18 1 18 1 [cytoplasm] + S-Methyl-L-methionine [cytoplasm]. S-methylmethionine permease, encoded by COBRAProtein779 [YALI1B21538g] or COBRAProtein781 [YALI1B25906g] or COBRAProtein783 [YALI1C13768g].
- Ps hs 18 1 18 1 [extracellular] + Thiamin [extracellular] => Ps hs 18 1 18 1 [cytoplasm] + Thiamin [cytoplasm]. thiamine transport, encoded by COBRAProtein869 [YALI1D25037g].
- Ps hs 18 1 18 1 [extracellular] + Uracil [extracellular] => Ps hs 18 1 18 1 [cytoplasm] + Uracil [cytoplasm]. uracil transport, encoded by COBRAProtein712 [YALI1D07232g].
- Ps hs 18 1 18 1 [extracellular] + Uridine [extracellular] => Ps hs 18 1 18 1 [cytoplasm] + Uridine [cytoplasm]. uridine transport, encoded by COBRAProtein712 [YALI1D07232g].
- Ps hs 18 1 18 1 [extracellular] + 5-Aminopentanoate [extracellular] => Ps hs 18 1 18 1 [cytoplasm] + 5-Aminopentanoate [cytoplasm]. 5-aminopentanoate transport via  proton symport, encoded by COBRAProtein799 [YALI1F02074g].
- Ps hs 18 1 18 1 [extracellular] + (R)-3-Hydroxybutanoate [extracellular] => Ps hs 18 1 18 1 [cytoplasm] + (R)-3-Hydroxybutanoate [cytoplasm]. (R)-3-Hydroxybutanoate transport via H+ symport, encoded by COBRAProtein986 [YALI1A00538g].
- Ps hs 18 1 18 1 [extracellular] + 2-Deoxy-5-keto-D-gluconic acid [extracellular] => Ps hs 18 1 18 1 [cytoplasm] + 2-Deoxy-5-keto-D-gluconic acid [cytoplasm]. 5-Dehydro-D-gluconate transport via proton symport, no gene assigned.
- Ps hs 18 1 18 1 [extracellular] + Oxalate [extracellular] => Ps hs 18 1 18 1 [cytoplasm] + Oxalate [cytoplasm]. 3-Oxalomalate transport via proton symport, no gene assigned.
- Phosphoenolpyruvate [cytoplasm] + Salicin [extracellular] => Pyruvate [cytoplasm] + Salicin 6-phosphate [cytoplasm]. Salicin transport via  proton symport, no gene assigned.
- D-Glucosamine [cytoplasm] <=> D-Glucosamine [extracellular]. D-glucosamine transport via diffusion, no gene assigned.
- Malonate [extracellular] <=> Malonate [cytoplasm]. malonate transport, no gene assigned.
- Dihydroxyacetone [cytoplasm] <=> Dihydroxyacetone [extracellular]. Dihydroxy-Acetone transport, no gene assigned.
- N-Acetyl-D-glucosamine [cytoplasm] <=> N-Acetyl-D-glucosamine [extracellular]. N-Acetyl-D-Glucosamine transport, no gene assigned.
- D-Gluconate [extracellular] <=> D-gluconate [cytoplasm]. D-gluconate transport via diffusion, no gene assigned.
- 2-Oxobutanoate [extracellular] <=> 2-Oxobutanoate [cytoplasm]. 2-oxobutanoate transport via proton symport, no gene assigned.
- Propanoate [extracellular] <=> Propanoate [cytoplasm]. Propanoate transport, no gene assigned.
- Ala-Gln [extracellular] <=> Ala-Gln [cytoplasm]. Ala-Gly transport via proton antiport, no gene assigned.
- Fatty Acid (C20:0) [cytoplasm] <=> Fatty Acid (C20:0) [extracellular]. fatty acid transport, no gene assigned.
- Magnesium [extracellular] <=> Magnesium [cytoplasm]. Magnesium transport, encoded by COBRAProtein998 [YALI1B15440g].
- 3-Indoleacetonitrile [extracellular] => 3-Indoleacetonitrile [cytoplasm]. Indole_3_acetonitrile transport, no gene assigned.
- GP1c alpha [extracellular] => GP1c alpha [cytoplasm]. alpha_Aminopropiononitrile transport, no gene assigned.
- Gamma Amino gamma cyanobutanoate [extracellular] => Gamma Amino gamma cyanobutanoate [cytoplasm]. gamma_Amino_gamma_cyanobutanoate transport, no gene assigned.
- Pyridoxal [cytoplasm] <=> Pyridoxal [extracellular]. pyridoxal transport, no gene assigned.

Genes: COBRAProtein686, COBRAProtein688, COBRAProtein683, COBRAProtein684, COBRAProtein685, COBRAProtein687, COBRAProtein689, COBRAProtein690, COBRAProtein691, COBRAProtein692, COBRAProtein694, COBRAProtein693, COBRAProtein695, COBRAProtein696, COBRAProtein697, COBRAProtein698, COBRAProtein699, COBRAProtein700, COBRAProtein707, COBRAProtein708, COBRAProtein709, COBRAProtein710, COBRAProtein711, COBRAProtein712, COBRAProtein717, COBRAProtein718, COBRAProtein716, COBRAProtein714, COBRAProtein719, COBRAProtein713, COBRAProtein715, COBRAProtein726, COBRAProtein721, COBRAProtein725, COBRAProtein722, COBRAProtein723, COBRAProtein724, COBRAProtein701, COBRAProtein731, COBRAProtein754, COBRAProtein759, COBRAProtein755, COBRAProtein756, COBRAProtein757, COBRAProtein758, COBRAProtein764, COBRAProtein765, COBRAProtein763, COBRAProtein760, COBRAProtein762, COBRAProtein761, COBRAProtein746, COBRAProtein747, COBRAProtein744, COBRAProtein736, COBRAProtein749, COBRAProtein735, COBRAProtein732, COBRAProtein733, COBRAProtein752, COBRAProtein743, COBRAProtein741, COBRAProtein745, COBRAProtein750, COBRAProtein748, COBRAProtein734, COBRAProtein753, COBRAProtein740, COBRAProtein751, COBRAProtein737, COBRAProtein739, COBRAProtein742, COBRAProtein738, COBRAProtein768, COBRAProtein776, COBRAProtein777, COBRAProtein778, COBRAProtein779, COBRAProtein780, COBRAProtein781, COBRAProtein783, COBRAProtein784, COBRAProtein785, COBRAProtein786, COBRAProtein782, COBRAProtein788, COBRAProtein789, COBRAProtein793, COBRAProtein794, COBRAProtein801, COBRAProtein798, COBRAProtein800, COBRAProtein797, COBRAProtein799, COBRAProtein796, COBRAProtein814, COBRAProtein811, COBRAProtein813, COBRAProtein806, COBRAProtein807, COBRAProtein815, COBRAProtein809, COBRAProtein808, COBRAProtein805, COBRAProtein810, COBRAProtein812, COBRAProtein816, COBRAProtein819, COBRAProtein822, COBRAProtein823, COBRAProtein820, COBRAProtein821, COBRAProtein826, COBRAProtein828, COBRAProtein851, COBRAProtein837, COBRAProtein853, COBRAProtein847, COBRAProtein834, COBRAProtein844, COBRAProtein842, COBRAProtein856, COBRAProtein858, COBRAProtein829, COBRAProtein849, COBRAProtein839, COBRAProtein846, COBRAProtein827, COBRAProtein840, COBRAProtein852, COBRAProtein833, COBRAProtein845, COBRAProtein836, COBRAProtein835, COBRAProtein831, COBRAProtein843, COBRAProtein841, COBRAProtein848, COBRAProtein832, COBRAProtein830, COBRAProtein855, COBRAProtein857, COBRAProtein854, COBRAProtein850, COBRAProtein838, COBRAProtein860, COBRAProtein861, COBRAProtein863, COBRAProtein862, COBRAProtein866, COBRAProtein865, COBRAProtein867, COBRAProtein869, COBRAProtein870, COBRAProtein886, COBRAProtein986, COBRAProtein998